EMBL GEMs Rhizobium leguminosarum bv trifolii WSM1689: Pentose and glucuronate interconversions
Organism: Rhizobium leguminosarum bv trifolii WSM1689
3 reactions and 3 genes.
The model file names no subsystems; reactions are grouped by the subsystem or pathway that their identifiers have in BiGG, VMH, KEGG or MetaCyc, so a group may be only a fragment of its pathway.

1. Ribitol transport in via proton symporter
   H+ [extracellular space] + Ribitol [extracellular space] => H+ [cytosol] + Ribitol [cytosol]

2. Ribitol dehydrogenase, EC 1.1.1.56
   NAD+ + Ribitol <=> H+ + NADH + D-Ribulose  (cytosol)
   Genes: WP_025394671.1

3. RBK Dr, EC 2.7.1.16, 2.7.1.47
   ATP + D-Ribulose => ADP + H+ + D-Ribulose 5-phosphate  (cytosol)
   Genes: WP_025394670.1 or WP_025396106.1